L-tryptophan degradation VI (via tryptamine) in an organism or community that the file does not name
Subsystem of AC (cumbof/muODE), a genome-scale metabolic model of an organism or community that the file does not name. It holds 18 reactions and 2 genes.

1. Tryptamine:oxygen oxidoreductase(deaminating)(flavin-containing), EC 1.4.3.4
   H2O + O2 + Tryptamine -> H2O2 + NH3 + Indoleacetaldehyde  (cytosol)
   Genes: CP102254_1_165 or CP102254_1_2172
   KEGG R02173; MetaNetX MNXR104952

2. Tyramine:oxygen oxidoreductase(deaminating)(flavin-containing), EC 1.4.3.4
   H2O + O2 + Tyramine -> H2O2 + NH3 + 4-Hydroxyphenylacetaldehyde  (cytosol)
   Genes: CP102254_1_165 or CP102254_1_2172
   KEGG R02382; MetaNetX MNXR104996

3. Aminoacetone:oxygen oxidoreductase(deaminating)(flavin-containing), EC 1.4.3.4
   H2O + O2 + Aminoacetone -> H2O2 + NH3 + 2-Oxopropanal  (cytosol)
   Genes: CP102254_1_165 or CP102254_1_2172
   KEGG R02529; MetaNetX MNXR95149

4. 4-[(1R)-2-Amino-1-hydroxyethyl]-1,2-benzenediol:oxygen oxidoreductase(deaminating)(flavin-containing), EC 1.4.3.4
   H2O + O2 + Arterenol -> H2O2 + NH3 + 3,4-Dihydroxymandelaldehyde  (cytosol)
   Genes: CP102254_1_165 or CP102254_1_2172
   KEGG R02532; MetaNetX MNXR94988

5. Phenethylamine:oxygen oxidoreductase (deaminating), EC 1.4.3.4
   H2O + O2 + Phenethylamine -> H2O2 + NH3 + alpha-Tolualdehyde  (cytosol)
   Genes: CP102254_1_165 or CP102254_1_2172
   KEGG R02613; MetaNetX MNXR102461

6. 5-Hydroxytryptamine:oxygen oxidoreductase(deaminating)(flavin-containing), EC 1.4.3.4
   H2O + O2 + Serotonin -> H2O2 + NH3 + 5-Hydroxyindoleacetaldehyde  (cytosol)
   Genes: CP102254_1_165 or CP102254_1_2172
   KEGG R02908; MetaNetX MNXR95082

7. 4-[(1R)-1-Hydroxy-2-(methylamino)ethyl]-1,2-benzenediol:oxygen oxidoreductase(deaminating)(flavin-containing), EC 1.4.3.4
   H2O + O2 + L-Adrenaline -> H2O2 + Methanamine + 3,4-Dihydroxymandelaldehyde  (cytosol)
   Genes: CP102254_1_165 or CP102254_1_2172
   KEGG R02919; MetaNetX MNXR107825

8. N-Acetylputrescine:oxygen oxidoreductase(deaminating)(flavin-containing), EC 1.4.3.4
   H2O + O2 + N-Acetylputrescine -> H2O2 + NH3 + N4-Acetylaminobutanal  (cytosol)
   Genes: CP102254_1_165 or CP102254_1_2172
   KEGG R04025; MetaNetX MNXR95900

9. 4-(2-Aminoethyl)-1,2-benzenediol:oxygen oxidoreductase(deaminating)(flavin-containing), EC 1.4.3.4
   H2O + O2 + Dopamine -> H2O2 + NH3 + Protocatechuatealdehyde  (cytosol)
   Genes: CP102254_1_165 or CP102254_1_2172
   KEGG R04300; MetaNetX MNXR94989

10. N-Methylhistamine:oxygen oxidoreductase (deaminating) (copper-containing), EC 1.4.3.4
   H2O + O2 + 3-Methylhistamine -> H2O2 + NH3 + Methylimidazoleacetaldehyde  (cytosol)
   Genes: CP102254_1_165 or CP102254_1_2172
   KEGG R04674; MetaNetX MNXR109037

11. 3-Methoxytyramine:oxygen oxidoreductase (deaminating) (copper-containing), EC 1.4.3.4
   H2O + O2 + 3-Methoxytyramine -> H2O2 + NH3 + 3-Methoxy-4-hydroxyphenylacetaldehyde  (cytosol)
   Genes: CP102254_1_165 or CP102254_1_2172
   KEGG R04890; MetaNetX MNXR94931

12. L-Normetanephrine:oxygen oxidoreductase (deaminating) (copper-containing), EC 1.4.3.4
   H2O + O2 + L-Normetanephrine -> H2O2 + NH3 + 3-Methoxy-4-hydroxyphenylglycolaldehyde  (cytosol)
   Genes: CP102254_1_165 or CP102254_1_2172
   KEGG R04893; MetaNetX MNXR109198

13. L-Metanephrine:oxygen oxidoreductase (deaminating) (flavin-containing), EC 1.4.3.4
   H2O + O2 + L-Metanephrine -> H2O2 + Methanamine + 3-Methoxy-4-hydroxyphenylglycolaldehyde  (cytosol)
   Genes: CP102254_1_165 or CP102254_1_2172
   KEGG R04894; MetaNetX MNXR109199

14. 3-Hydroxykynurenamine:oxygen oxidoreductase(deaminating)(flavin-containing), EC 1.4.3.4
   O2 + 3-Hydroxykynurenamine -> H2O2 + NH3 + Quinoline-4,8-diol  (cytosol)
   Genes: CP102254_1_165 or CP102254_1_2172
   KEGG R04907; MetaNetX MNXR94907

15. 5-Hydroxykynurenamine:oxygen oxidoreductase(deaminating)(flavin-containing), EC 1.4.3.4
   O2 + 5-Hydroxykynurenamine -> H2O2 + NH3 + Quinoline-4,6-diol  (cytosol)
   Genes: CP102254_1_165 or CP102254_1_2172

16. didemethylcitalopram:oxygen oxidoreductase(deaminating)(flavin-containing), EC 1.4.3.4
   H2O + O2 + Didemethylcitalopram -> H2O2 + NH3 + Citalopram aldehyde  (cytosol)
   Genes: CP102254_1_165 or CP102254_1_2172
   KEGG R08348; MetaNetX MNXR97217

17. Citalopram:oxygen oxidoreductase(deaminating)(flavin-containing), EC 1.4.3.4
   H2O + O2 + Citalopram -> H2O2 + Citalopram aldehyde + (CH3)2NH  (cytosol)
   Genes: CP102254_1_165 or CP102254_1_2172
   KEGG R08346; MetaNetX MNXR111897

18. Demethylcitalopram:oxygen oxidoreductase(deaminating)(flavin-containing), EC 1.4.3.4
   H2O + O2 + Demethylcitalopram -> H2O2 + Methanamine + Citalopram aldehyde  (cytosol)
   Genes: CP102254_1_165 or CP102254_1_2172
   KEGG R08347; MetaNetX MNXR111898

Genes: CP102254_1_165, CP102254_1_2172